Cardiolipin Biosynthesis CL(i-16:0/a-17:0/i-17:0/22:0) (SMP0369200)

Organism: Homo sapiens
Category: Metabolite Pathway / Metabolic

Summary:
Cardiolipin (CL) is an important component of the inner mitochondrial membrane where it constitutes about 20% of the total lipid composition. It is essential for the optimal function of numerous enzymes that are involved in mitochondrial energy metabolism (Wikipedia). Cardiolipin biosynthesis occurs mainly in the mitochondria, but there also exists an alternative synthesis route for CDP-diacylglycerol that takes place in the endoplasmic reticulum. This second route may supplement this pathway. All membrane-localized enzymes are coloured dark green in the image. First, dihydroxyacetone phosphate (or glycerone phosphate) from glycolysis is used by the cytosolic enzyme glycerol-3-phosphate dehydrogenase [NAD(+)] to synthesize sn-glycerol 3-phosphate. Second, the mitochondrial outer membrane enzyme glycerol-3-phosphate acyltransferase esterifies an acyl-group to the sn-1 position of sn-glycerol 3-phosphate to form 1-acyl-sn-glycerol 3-phosphate (lysophosphatidic acid or LPA). Third, the enzyme 1-acyl-sn-glycerol-3-phosphate acyltransferase converts LPA into phosphatidic acid (PA or 1,2-diacyl-sn-glycerol 3-phosphate) by esterifying an acyl-group to the sn-2 position of the glycerol backbone. PA is then transferred to the inner mitochondrial membrane to continue cardiolipin synthesis. Fourth, magnesium-dependent phosphatidate cytidylyltransferase catalyzes the conversion of PA into CDP-diacylglycerol. Fifth, CDP-diacylglycerol--glycerol-3-phosphate 3-phosphatidyltransferase synthesizes phosphatidylglycerophosphate (PGP). Sixth, phosphatidylglycerophosphatase and protein-tyrosine phosphatase dephosphorylates PGP to form phosphatidylglycerol (PG). Last, cardiolipin synthase catalyzes the synthesis of cardiolipin by transferring a phosphatidyl group from a second CDP-diacylglycerol to PG. It requires a divalent metal cation cofactor.

Reactions among these elements:
1. Dihydroxyacetone phosphate + NADH => Glycerol 3-phosphate + NAD; enzyme: Glycerol-3-phosphate dehydrogenase [NAD(+)], cytoplasmic (GPD1)

Proteins:
Glycerol-3-phosphate dehydrogenase [NAD(+)], cytoplasmic (GPD1, P21695); 1-Acyl-sn-glycerol-3-phosphate acyltransferase epsilon (AGPAT5, Q9NUQ2); Phosphatidate cytidylyltransferase 2 (CDS2, O95674); CDP-diacylglycerol--glycerol-3-phosphate 3-phosphatidyltransferase, mitochondrial (PGS1, Q32NB8); Phosphatidylglycerophosphatase and protein-tyrosine phosphatase 1 (PTPMT1, Q8WUK0); Cardiolipin synthase (CRLS1, Q9UJA2); Glycerol-3-phosphate acyltransferase

Genes in the diagram:
GPAM

Metabolites:
Anteisoheptadecanoyl-CoA; CDP-DG(i-16:0/a-17:0); Coenzyme A; Cytidine monophosphate; Cytidine triphosphate; Dihydroxyacetone phosphate; Glycerol 3-phosphate; Hydrogen Ion; Isohexadecanoyl-CoA; NAD; NADH; PG(16:0/16:0); Phosphate; Pyrophosphate; Water

References:
PMID 16678169, PMID 21173190, PMID 22409430, PMID 16460752, PMID 24549054, PMID 7772607, PMID 14702039, PMID 17974005